One subsystem of Path2Models BMID000000141129, a genome-scale metabolic model of Meiothermus silvanus (strain ATCC 700542 / DSM 9946 / VI-R2): 22 reactions and 43 genes.
The model assigns no subsystems; reactions are grouped by the KEGG pathway of their KEGG reaction, so a group may be only a fragment of its pathway. Arrows are two-way because the pipeline did not curate directions.

- D-fructofuranose 1,6-bisphosphate(4-) <=> D-glyceraldehyde 3-phosphate + glycerone phosphate in the intracellular. D-fructose-1,6-bisphosphate D-glyceraldehyde-3-phosphate-lyase (glycerone-phosphate-forming) (EC 4.1.2.13), encoded by Mesil_0759 or Mesil_3250 or MetaCyc_GJ9Q_775_MONOMER. KEGG R01068, R01070.
- H(+) + NADH(2-) + 3-phosphonato-D-glyceroyl phosphate(4-) <=> D-glyceraldehyde 3-phosphate + NAD(+) + phosphate in the intracellular. D-glyceraldehyde-3-phosphate:NAD+ oxidoreductase (phosphorylating) (EC 1.2.1.12, 1.2.1.13, 1.2.1.59), encoded by Mesil_2058 or MetaCyc_GJ9Q_2096_MONOMER. KEGG R01061.
- glycerone phosphate <=> D-glyceraldehyde 3-phosphate in the intracellular. D-glyceraldehyde-3-phosphate aldose-ketose-isomerase (EC 5.3.1.1), encoded by Mesil_2060 or MetaCyc_GJ9Q_2098_MONOMER. KEGG R01015.
- sedoheptulose 7-phosphate(2-) + D-glyceraldehyde 3-phosphate <=> D-xylulose 5-phosphate(2-) + D-ribose 5-phosphate in the intracellular. Sedoheptulose-7-phosphate:D-glyceraldehyde-3-phosphate glycolaldehyde transferase (EC 2.2.1.1), encoded by Mesil_2023 or Mesil_3263 or MetaCyc_GJ9Q_2061_MONOMER. KEGG R01641.
- D-ribulose 5-phosphate(2-) <=> D-ribose 5-phosphate in the intracellular. D-ribose-5-phosphate aldose-ketose-isomerase (EC 5.3.1.20, 5.3.1.6), encoded by Mesil_1813 or MetaCyc_GJ9Q_1848_MONOMER. KEGG R01056.
- D-xylulose 5-phosphate(2-) <=> D-ribulose 5-phosphate(2-) in the intracellular. D-Ribulose-5-phosphate 3-epimerase (EC 5.1.3.1), encoded by Mesil_2075 or Mesil_3251 or MetaCyc_GJ9Q_3306_MONOMER or MetaCyc_GJ9Q_3307_MONOMER or MetaCyc_GJ9Q_2113_MONOMER. KEGG R01529.
- H(+) + D-ribulose 1,5-bisphosphate(4-) + ADP <=> D-ribulose 5-phosphate(2-) + ATP in the intracellular. ATP:D-ribulose-5-phosphate 1-phosphotransferase (EC 2.7.1.19), encoded by Mesil_3252 or MetaCyc_GJ9Q_3308_MONOMER. KEGG R01523.
- D-xylulose 5-phosphate(2-) + D-erythrose 4-phosphate(2-) <=> D-glyceraldehyde 3-phosphate + beta-D-fructofuranose 6-phosphate(2-) in the intracellular. D-Fructose 6-phosphate:D-glyceraldehyde-3-phosphate glycolaldehyde transferase (EC 2.2.1.1), encoded by Mesil_2023 or Mesil_3263 or MetaCyc_GJ9Q_2061_MONOMER. KEGG R01067, R01830.
- H(+) + 3-phosphonato-D-glyceroyl phosphate(4-) + NADPH <=> NADP(+) + D-glyceraldehyde 3-phosphate + phosphate in the intracellular. D-glyceraldehyde-3-phosphate:NADP+ oxidoreductase (phosphorylating) (EC 1.2.1.13, 1.2.1.59), encoded by Mesil_2058 or MetaCyc_GJ9Q_2096_MONOMER. KEGG R01063.
- H(+) + oxaloacetate + NADPH <=> NADP(+) + (S)-malate in the intracellular. (S)-malate:NADP+ oxidoreductase (EC 1.1.1.299, 1.1.1.82), encoded by Mesil_1713 or MetaCyc_GJ9Q_1032_MONOMER. KEGG R00343.
- H(+) + NADH(2-) + oxaloacetate <=> NAD(+) + (S)-malate in the intracellular. (S)-malate:NAD+ oxidoreductase (EC 1.1.1.299, 1.1.1.37, 1.1.1.38), encoded by Mesil_1713 or MetaCyc_GJ9Q_1744_MONOMER. KEGG R00342.
- NAD(+) + (S)-malate <=> NADH(2-) + CO(2) + pyruvate in the intracellular. (S)-malate:NAD+ oxidoreductase (decarboxylating) (EC 1.1.1.38, 1.1.1.39, 1.1.1.40, 4.1.1.3), encoded by Mesil_2079 or MetaCyc_GJ9Q_1032_MONOMER. KEGG R00214.
- H(+) + oxaloacetate + phosphate <=> CO(2) + H2O + phosphoenolpyruvate in the intracellular. phosphate:oxaloacetate carboxy-lyase (adding phosphate;phosphoenolpyruvate-forming) (EC 4.1.1.31), encoded by Mesil_1653 or Mesil_0621. KEGG R00345.
- 2 H(+) + 2 3-phospho-D-glycerate <=> D-ribulose 1,5-bisphosphate(4-) + CO(2) + H2O in the intracellular. 3-phospho-D-glycerate carboxy-lyase (dimerizing; D-ribulose-1,5-bisphosphate-forming) (EC 4.1.1.39), encoded by Mesil_0322 or Mesil_3254 or Mesil_3255 or MetaCyc_GJ9Q_329_MONOMER or MetaCyc_GJ9Q_3310_MONOMER. KEGG R00024.
- CO(2) + ADP + phosphoenolpyruvate <=> ATP + oxaloacetate in the intracellular. ATP:oxaloacetate carboxy-lyase (transphosphorylating;phosphoenolpyruvate-forming) (EC 4.1.1.49), encoded by Mesil_0621 or Mesil_1653. KEGG R00341.
- oxaloacetate + L-glutamate <=> 2-oxoglutarate + L-aspartate(1-) in the intracellular. L-Aspartate:2-oxoglutarate aminotransferase (EC 2.6.1.1), encoded by Mesil_3018 or MetaCyc_GJ9Q_3066_MONOMER. KEGG R00355.
- pyruvate + L-glutamate <=> 2-oxoglutarate + L-alanine zwitterion in the intracellular. L-Alanine:2-oxoglutarate aminotransferase (EC 2.6.1.2), encoded by Mesil_0977 or Mesil_3009 or Mesil_3018. KEGG R00258.
- CO(2) + pyruvate + NADPH <=> NADP(+) + (S)-malate in the intracellular. (S)-Malate:NADP+ oxidoreductase(oxaloacetate-decarboxylating) (EC 1.1.1.38, 1.1.1.39, 1.1.1.40, 4.1.1.3), encoded by MetaCyc_GJ9Q_1032_MONOMER or MetaCyc_GJ9Q_2117_MONOMER. KEGG R00216.
- H2O + D-fructofuranose 1,6-bisphosphate(4-) <=> beta-D-fructofuranose 6-phosphate(2-) + phosphate in the intracellular. D-Fructose-1,6-bisphosphate 1-phosphohydrolase (EC 3.1.3.11), encoded by Mesil_2164 or Mesil_3256 or Mesil_0169 or Mesil_3101 or MetaCyc_GJ9Q_2203_MONOMER. KEGG R00762, R04780.
- D-erythrose 4-phosphate(2-) + glycerone phosphate <=> sedoheptulose 1,7-bisphosphate(4-) in the intracellular. Sedoheptulose 1,7-bisphosphate D-glyceraldehyde-3-phosphate-lyase (EC 4.1.2.-, 4.1.2.13), encoded by Mesil_0759 or Mesil_3250 or MetaCyc_GJ9Q_3305_MONOMER. KEGG R01829.
- sedoheptulose 7-phosphate(2-) + phosphate <=> sedoheptulose 1,7-bisphosphate(4-) + H2O in the intracellular. Sedoheptulose 1,7-bisphosphate 1-phosphohydrolase (EC 3.1.3.11, 3.1.3.37), encoded by MetaCyc_GJ9Q_2203_MONOMER. KEGG R01845.
- 3-phosphonato-D-glyceroyl phosphate(4-) + ADP <=> 3-phospho-D-glycerate + ATP in the intracellular. ATP:3-phospho-D-glycerate 1-phosphotransferase (EC 2.7.2.3), encoded by Mesil_2059 or MetaCyc_GJ9Q_2097_MONOMER. KEGG R01512.

Genes: Mesil_0759, Mesil_3250, MetaCyc_GJ9Q_775_MONOMER, Mesil_2058, MetaCyc_GJ9Q_2096_MONOMER, Mesil_2060, MetaCyc_GJ9Q_2098_MONOMER, Mesil_2164, Mesil_3256, Mesil_0169, Mesil_3101, MetaCyc_GJ9Q_2203_MONOMER, Mesil_2059, MetaCyc_GJ9Q_2097_MONOMER, Mesil_1713, MetaCyc_GJ9Q_1744_MONOMER, Mesil_2023, Mesil_3263, MetaCyc_GJ9Q_2061_MONOMER, Mesil_1813, MetaCyc_GJ9Q_1848_MONOMER, Mesil_2075, Mesil_3251, MetaCyc_GJ9Q_3306_MONOMER, MetaCyc_GJ9Q_3307_MONOMER, MetaCyc_GJ9Q_2113_MONOMER, Mesil_3018, MetaCyc_GJ9Q_3066_MONOMER, Mesil_1653, Mesil_0621, Mesil_2079, MetaCyc_GJ9Q_1032_MONOMER, Mesil_0322, Mesil_3254, Mesil_3255, MetaCyc_GJ9Q_329_MONOMER, MetaCyc_GJ9Q_3310_MONOMER, Mesil_3252, MetaCyc_GJ9Q_3308_MONOMER, MetaCyc_GJ9Q_3305_MONOMER, Mesil_0977, Mesil_3009, MetaCyc_GJ9Q_2117_MONOMER

Subsystem: Carbon fixation in photosynthetic organisms